Organism: Homo sapiens
Category: Metabolic

Description
A triglyceride (TG, triacylglycerol, TAG, or triacylglyceride) is an ester derived from glycerol and three fatty acids. Triglycerides are the main constituents of body fat in humans and other animals, as well as vegetable fat. They are also present in the blood to enable the bidirectional transference of adipose fat and blood glucose from the liver, and are a major component of human skin oils. (Wikipedia) De novo biosynthesis of triglycerides is also known as the phosphatidic acid pathway, and it is mainly associated with the liver and adipose tissue. All membrane-localized enzymes are coloured dark green in the image. First, dihydroxyacetone phosphate (or glycerone phosphate) from glycolysis is used by the cytosolic enzyme glycerol-3-phosphate dehydrogenase [NAD(+)] to synthesize sn-glycerol 3-phosphate. Second, the mitochondrial outer membrane enzyme glycerol-3-phosphate acyltransferase esterifies an acyl-group to the sn-1 position of sn-glycerol 3-phosphate to form 1-acyl-sn-glycerol 3-phosphate (lysophosphatidic acid or LPA). The next three steps are localized to the endoplasmic reticulum membrane. The enzyme 1-acyl-sn-glycerol-3-phosphate acyltransferase converts LPA into phosphatidic acid (1,2-diacyl-sn-glycerol 3-phosphate) by esterifying an acyl-group to the sn-2 position of the glycerol backbone. Next, magnesium-dependent phosphatidate phosphatase catalyzes the conversion of phosphatidic acid into diacylglycerol. Last, the enzyme diacylglycerol O-acyltransferase synthesizes triacylglycerol from diacylglycerol and a fatty acyl-CoA.

Reactions
1. NADH + Dihydroxyacetone phosphate + Hydrogen Ion => NAD + Glycerol 3-phosphate; enzyme: Glycerol-3-phosphate dehydrogenase [NAD(+)], cytoplasmic (GPD1)
2. Heneicosanoyl-CoA + Glycerol 3-phosphate => Coenzyme A + LPA(21:0/0:0); enzyme: Glycerol-3-phosphate acyltransferase 1, mitochondrial (GPAM)
3. LPA(21:0/0:0) + Tridecanoyl-CoA => Coenzyme A + PA(21:0/13:0); enzyme: 1-acyl-sn-glycerol-3-phosphate acyltransferase alpha (AGPAT1)
4. Water + PA(21:0/13:0) => Phosphate + DG(21:0/13:0/0:0); enzyme: Phosphatidate phosphatase LPIN1 (LPIN1)
5. Anteisotridecanoyl-CoA + DG(21:0/13:0/0:0) => Coenzyme A + TG(21:0/13:0/a-13:0); enzyme: Diacylglycerol O-acyltransferase 1 (DGAT1)

Linked pathways
Glycolysis via Dihydroxyacetone phosphate

Proteins
Glycerol-3-phosphate acyltransferase 1, mitochondrial (GPAM, Q9HCL2); Glycerol-3-phosphate dehydrogenase [NAD(+)], cytoplasmic (GPD1, P21695); 1-acyl-sn-glycerol-3-phosphate acyltransferase alpha (AGPAT1, Q99943); Diacylglycerol O-acyltransferase 1 (DGAT1, O75907); Phosphatidate phosphatase LPIN1 (LPIN1, Q14693)

Metabolites
Anteisotridecanoyl-CoA; Coenzyme A; DG(21:0/13:0/0:0); Dihydroxyacetone phosphate; Glycerol 3-phosphate; Heneicosanoyl-CoA; Hydrogen Ion; LPA(21:0/0:0); NAD; NADH; PA(21:0/13:0); Phosphate; TG(21:0/13:0/a-13:0); Tridecanoyl-CoA; Water

References
PMID 18238778, PMID 21873652, PMID 16214399, PMID 8944226, PMID 24549054, PMID 7772607, PMID 14702039, PMID 17974005

Pathway: De Novo Triacylglycerol Biosynthesis TG(21:0/13:0/a-13:0) (SMP0035331, PW036233)